One subsystem of Genome-scale model of Yarrowia lipolytica W29 (yhong075-sketch/iyali26_gem), a genome-scale metabolic model of Yarrowia lipolytica: 14 reactions and 12 genes.

reaction | equation | compartment | EC | gene rule | PMID
1-pyrroline-5-carboxylate dehydrogenase | 1-pyrroline-5-carboxylate + 2 H2O + NAD + H+_p+1 => L-glutamate + NADH | mitochondria | 1.2.1.88 | YALI1_B12993g | -
aspartate transaminase | 2-oxoglutarate + L-aspartate <=> L-glutamate + oxaloacetate | mitochondria | 2.6.1.1 | YALI1_B03198g or YALI1_F36966g | -
L-alanine transaminase | 2-oxoglutarate + L-alanine <=> pyruvate + L-glutamate | mitochondria | 2.6.1.2, 2.6.1.1, 2.6.1.5 | YALI1_D08125g | -
aspartate transaminase | 2-oxoglutarate + L-aspartate <=> L-glutamate + oxaloacetate | peroxisome | 2.6.1.1 | YALI1_B03198g or YALI1_F36966g | -
3-oxalomalate glyoxylate-lyase (oxaloacetate-forming) | 3-oxalomalate + 3 H+_p+1 <=> glyoxylate + oxaloacetate | cytoplasm | 4.1.3.13 | - | -
alanine glyoxylate aminotransferase | L-alanine + glyoxylate => pyruvate + L-glycine | cytoplasm | 2.6.1.44 | YALI1_E19852g | -
aspartate transaminase | 2-oxoglutarate + L-aspartate <=> L-glutamate + oxaloacetate | cytoplasm | 2.6.1.1 | YALI1_B03198g or YALI1_F36966g | -
glutamate dehydrogenase (NAD) | H2O + L-glutamate + NAD => ammonium + 2-oxoglutarate + NADH | cytoplasm | 1.4.1.2, 1.4.1.14, 1.4.1.3, 1.4.1.4 | COBRAProtein363 | -
glutamate dehydrogenase (NADP) | H+_p+1 + ammonium + NADPH + 2-oxoglutarate => H2O + NADP(+)_C21H28N7O17P3 + L-glutamate | cytoplasm | 1.4.1.4, 1.4.1.13, 1.4.1.3 | YALI1_F23664g | -
glutamine synthetase | ammonium + L-glutamate + ATP => phosphate + L-glutamine + ADP | cytoplasm | 6.3.1.2 | COBRAProtein367 | -
asparagine synthase (glutamine-hydrolysing) | H2O + L-glutamine + ATP + L-aspartate => L-glutamate + AMP + diphosphate + L-asparagine | cytoplasm | 6.3.5.4 | YALI1_A13454g or YALI1_F35822g | -
L-Glutamate:ammonia ligase (ADP-forming) | ammonium + L-glutamate + ATP => phosphate + L-glutamine + ADP | cytoplasm | 6.3.1.2 | YALI1_D16151g or COBRAProtein367 | -
glutamate synthase (NADH2) | 2-oxoglutarate + NADH + L-glutamine => 2 L-glutamate + NAD | cytoplasm | 1.4.1.14 | YALI1_B26112g | -
glutaminase | H2O + L-glutamine => ammonium + L-glutamate | cytoplasm | 3.5.1.2, 1.4.1.13, 1.4.1.14, 1.4.7.1, 2.6.1.85 | - | -

Genes: YALI1_B12993g, YALI1_E19852g, YALI1_A13454g, YALI1_F35822g, YALI1_B03198g, YALI1_F36966g, COBRAProtein363, YALI1_F23664g, YALI1_B26112g, COBRAProtein367, YALI1_D08125g, YALI1_D16151g

Subsystem: Alanine, aspartate and glutamate metabolism